Faecalibacterium prausnitzii A2 165 (maitevs/proyecto_redes): Cofactor biosynthesis: Thiamine (B1)
Organism: Faecalibacterium prausnitzii
3 reactions and 3 genes.
The model file names no subsystems; reactions are grouped by the subsystem or pathway that their identifiers have in BiGG, VMH, KEGG or MetaCyc, so a group may be only a fragment of its pathway.

1. TRNA uracil 4-sulfurtransferase (THII)
   Adenylyl-[ThiS protein] + S-sulfanylcysteine-[IscS protein] + NADPH ⇌ AMP + HS-[IscS protein] + NADP+ + Thiocarboxy-[ThiS protein]  (cytosol)
   Genes: 411483.3.1124_15.peg

2. Thiamine-phosphate diphosphorylase (TMPPP_1)
   2-Methyl-4-amino-5-hydroxymethylpyrimidine diphosphate + 4-Methyl-5-[2-(phosphonooxy)ethyl]-1,3-thiazole-2-carboxylate + 2 H+ ⇌ CO2 + Diphosphate + Thiamin monophosphate  (cytosol)
   Genes: 411483.3.522_5.peg

3. 4-amino-2-methyl-5-phosphomethylpyrimidine synthetase (AMPMS3)
   5-amino-1-(5-phospho-D-ribosyl)imidazole + S-Adenosyl-L-methionine → 4-Amino-2-methyl-5-phosphomethylpyrimidine + Carbon monoxide + 5-Deoxyadenosine + Formate + 2 H+ + L-methionine  (cytosol)
   Genes: 411483.3.521_16.peg